Reactions with no subsystem in Lentilactobacillus parabuchneri (part 1 of 2)
Subsystem of Lactobacillus parabuchneri strain FAM21731 (Tjmoutinho/Lactobacillus), a genome-scale metabolic model of Lentilactobacillus parabuchneri. It holds 288 reactions and 217 genes.

1. N-Acyl-L-aspartate amidohydrolase, EC 3.5.1.15
   H2O + N-Acyl-L-aspartate <=> L-Aspartate + Carboxylic acid  (cytosol)
   Genes: 152331_._16_._peg_._2025

2. aminopeptidase, EC 3.4.13.18
   H2O + gly-asp-L <=> Glycine + L-Aspartate  (cytosol)
   Genes: 152331_._16_._peg_._1336

3. Gly-Phe aminopeptidase, EC 3.4.11.2
   H2O + Gly-Phe <=> Glycine + L-Phenylalanine  (cytosol)
   Genes: 152331_._16_._peg_._1336

4. aminopeptidase, EC 3.4.13.18
   H2O + L-alanylglycine <=> Glycine + L-Alanine  (cytosol)
   Genes: 152331_._16_._peg_._1336

5. Gly-Try aminopeptidase, EC 3.4.11.2
   H2O + Gly-Tyr <=> Glycine + L-Tyrosine  (cytosol)
   Genes: 152331_._16_._peg_._1336

6. aminopeptidase, EC 3.4.13.18
   H2O + Gly-Gln <=> Glycine + L-Glutamine  (cytosol)
   Genes: 152331_._16_._peg_._1336

7. Gly-Cys aminopeptidase, EC 3.4.11.2
   H2O + Gly-Cys <=> Glycine + L-Cysteine  (cytosol)
   Genes: 152331_._16_._peg_._1336

8. methionyl aminopeptidase
   H2O + gly-glu-L <=> L-Glutamate + Glycine  (cytosol)
   Genes: 152331_._16_._peg_._1336

9. 10-Formyltetrahydrofolate:L-glutamate ligase (ADP-forming), EC 6.3.2.12, 6.3.2.17
   ATP + L-Glutamate + 10-Formyltetrahydrofolate => ADP + Phosphate + H+ + 10-Formyl-THF-L-glutamate  (cytosol)
   Genes: (152331_._16_._peg_._2287 or 152331_._16_._peg_._2483) and (152331_._16_._peg_._2287 or 152331_._16_._peg_._2483)

10. methionyl aminopeptidase
   H2O + ala-L-glu-L <=> L-Glutamate + L-Alanine  (cytosol)
   Genes: 152331_._16_._peg_._1336

11. 4-Hydroxy-L-glutamate:2-oxoglutarate aminotransferase, EC 2.6.1.23
   2-Oxoglutarate + 4-Hydroxy-L-glutamate <=> L-Glutamate + 4-Hydroxy-2-oxoglutarate  (cytosol)
   Genes: 152331_._16_._peg_._1374 or 152331_._16_._peg_._2310 or 152331_._16_._peg_._266 or 152331_._16_._peg_._600 or 152331_._16_._peg_._763

12. ATP:L-glutamate 1-phosphotransferase, EC 2.7.2.13
   ATP + L-Glutamate + H+ <=> ADP + L-Glutamyl 1-phosphate  (cytosol)
   Genes: 152331_._16_._peg_._1986

13. GramPositiveBiomass auto biomass
   41.2914 ATP + 0.00793966 NAD + 0.00793966 NADP + 0.00793966 CoA + 0.00793966 FAD + 0.00793966 Pyridoxal phosphate + 0.00793966 S-Adenosyl-L-methionine + 0.261005 L-Glutamate + 0.00793966 Heme + 0.00793966 Mn2+ + 0.409331 Glycine + 0.00793966 Zn2+ + 0.267561 L-Alanine + 0.0424026 GTP + 0.323695 L-Lysine + 0.148326 L-Aspartate + 0.00793966 GSH + 0.00793966 Sulfate + 0.193398 L-Arginine + 0.0261242 CTP + 0.261005 L-Glutamine + 0.216753 L-Serine + 0.00793966 TPP + 0.00793966 Cu2+ + 0.113498 L-Methionine + 0.0282247 UTP + 0.00793966 Ca2+ + 0.0544956 L-Tryptophan + 0.176189 L-Phenylalanine + 41.257 H+ + 0.11104 L-Tyrosine + 0.056954 L-Cysteine + 0.00793966 Tetrahydrofolate + 0.00793966 Cl- + 0.34746 L-Leucine + 0.0152006 dATP + 0.00793966 Putrescine + 0.0819482 L-Histidine + 0.161028 L-Proline + 0.148326 L-Asparagine + 0.00793966 Co2+ + 0.307716 L-Valine + 0.186842 L-Threonine + 0.00793966 Calomide + 0.00793966 10-Formyltetrahydrofolate + 0.00793966 K+ + 0.00793966 Riboflavin + 0.0116746 dGTP + 0.00793966 Mg + 0.00793966 Spermidine + 0.270429 L-Isoleucine + 0.00793966 5-Methyltetrahydrofolate + 0.0116746 dCTP + 0.0152006 TTP + 0.00793966 Siroheme + 0.00180606 Bactoprenyl diphosphate + 0.00793966 Fe2+ + 0.00793966 fe3 + 0.00180606 tcam + 0.00793966 ACP + 0.00793966 2-Demethylmenaquinone 8 + 0.00793966 Menaquinone 8 + 0.00858713 phosphatidylethanolamine dioctadecanoyl + 0.00858713 Phosphatidylglycerol dioctadecanoyl + 0.00793966 Ubiquinone-8 + 0.00180606 Peptidoglycan polymer (n subunits) + 0.00180606 glycerol teichoic acid (n=45), linked, unsubstituted + 0.00180606 glycerol teichoic acid (n=45), linked, D-ala substituted + 0.00180606 glycerol teichoic acid (n=45), linked, glucose substituted + 0.00858713 Diisoheptadecanoylphosphatidylethanolamine + 0.00858713 Dianteisoheptadecanoylphosphatidylethanolamine + 0.00858713 Diisoheptadecanoylphosphatidylglycerol + 0.00858713 Dianteisoheptadecanoylphosphatidylglycerol + 0.00180606 Stearoyllipoteichoic acid (n=24), linked, unsubstituted + 0.00180606 Isoheptadecanoyllipoteichoic acid (n=24), linked, unsubstituted + 0.00180606 Anteisoheptadecanoyllipoteichoic acid (n=24), linked, unsubstituted + 0.00180606 Stearoyllipoteichoic acid (n=24), linked, glucose substituted + 0.00180606 Isoheptadecanoyllipoteichoic acid (n=24), linked, glucose substituted + 0.00180606 Anteisoheptadecanoyllipoteichoic acid (n=24), linked, glucose substituted + 0.00180606 Stearoyllipoteichoic acid (n=24), linked, N-acetyl-D-glucosamine + 0.00180606 Isoheptadecanoyllipoteichoic acid (n=24), linked, N-acetyl-D-glucosamine + 0.00180606 Anteisoheptadecanoyllipoteichoic acid (n=24), linked, N-acetyl-D-glucosamine + 0.00180606 Stearoyllipoteichoic acid (n=24), linked, D-alanine substituted + 0.00180606 Isoheptadecanoyllipoteichoic acid (n=24), linked, D-alanine substituted + 0.00180606 Anteisoheptadecanoyllipoteichoic acid (n=24), linked, D-alanine substituted + 0.00858713 Stearoylcardiolipin (B. subtilis) + 0.00858713 Isoheptadecanoylcardiolipin (B. subtilis) + 0.00858713 Anteisoheptadecanoylcardiolipin (B. subtilis) + Protein biosynthesis + DNA replication + RNA transcription => 45.354 H2O + 41.257 ADP + 41.2491 Phosphate + 0.184897 PPi + 0.00793966 Dimethylbenzimidazole + 0.00793966 Cobinamide + Biomass + 0.00793966 apo-ACP + 0.00722423 Peptidoglycan polymer (n-1 subunits)  (cytosol)

14. Teichoic acid (glucose substituted) export, EC 3.6.3.40
   Prenol-45n teichoic acid-glucose substituted + Peptidoglycan polymer (n-1 subunits) <=> H+ + Undecaprenylphosphate + glycerol teichoic acid (n=45), linked, glucose substituted  (cytosol)
   Genes: 152331_._16_._peg_._2011 and 152331_._16_._peg_._2373

15. Teichoic acid (unsubstituted) export, EC 3.6.3.40
   Prenol-45n teichoic acid + Peptidoglycan polymer (n-1 subunits) <=> H+ + Undecaprenylphosphate + glycerol teichoic acid (n=45), linked, unsubstituted  (cytosol)
   Genes: 152331_._16_._peg_._2011 and 152331_._16_._peg_._2373

16. Teichoic acid (D-alanine substituted) export, EC 3.6.3.40
   Prenol-45n teichoic acid-alanine substituted + Peptidoglycan polymer (n-1 subunits) <=> H+ + Undecaprenylphosphate + glycerol teichoic acid (n=45), linked, D-ala substituted  (cytosol)
   Genes: 152331_._16_._peg_._2011 and 152331_._16_._peg_._2373

17. Peptidoglycan subunit synthesis
   Undecaprenyl-diphospho-N-acetylmuramoyl--N-acetylglucosamine-L-ala-D-glu-meso-2-6-diaminopimeloyl-D-ala-D-ala + Peptidoglycan polymer (n-1 subunits) <=> Bactoprenyl diphosphate + Peptidoglycan polymer (n subunits)  (cytosol)
   Genes: 152331_._16_._peg_._2156 or 152331_._16_._peg_._2307

18. methionyl aminopeptidase
   H2O + ala-L-Thr-L <=> L-Alanine + L-Threonine  (cytosol)
   Genes: 152331_._16_._peg_._1336

19. aminopeptidase, EC 3.4.13.18
   H2O + Ala-Gln <=> L-Alanine + L-Glutamine  (cytosol)
   Genes: 152331_._16_._peg_._1336

20. aminopeptidase, EC 3.4.13.18
   H2O + ala-L-asp-L <=> L-Alanine + L-Aspartate  (cytosol)
   Genes: 152331_._16_._peg_._1336

21. aminopeptidase, EC 3.4.13.18
   H2O + Ala-His <=> L-Alanine + L-Histidine  (cytosol)
   Genes: 152331_._16_._peg_._1336

22. methionyl aminopeptidase
   H2O + H+ + met-L-ala-L <=> L-Alanine + L-Methionine  (cytosol)
   Genes: 152331_._16_._peg_._1336

23. aminopeptidase, EC 3.4.13.18
   H2O + Gly-Met <=> Glycine + L-Methionine  (cytosol)
   Genes: 152331_._16_._peg_._1336

24. Gly-Leu aminopeptidase, EC 3.4.11.2
   H2O + Gly-Leu <=> Glycine + L-Leucine  (cytosol)
   Genes: 152331_._16_._peg_._1336

25. Glycodeoxycholate amidohydrolase, EC 3.5.1.24
   H2O + Glycodeoxycholate <=> Glycine + Deoxycholate  (cytosol)
   Genes: 152331_._16_._peg_._2379 or 152331_._16_._peg_._93

26. methionyl aminopeptidase
   H2O + gly-asn-L <=> Glycine + L-Asparagine  (cytosol)
   Genes: 152331_._16_._peg_._1336

27. Taurodeoxycholate amidohydrolase, EC 3.5.1.24
   H2O + Taurodeoxycholate <=> Taurine + Deoxycholate  (cytosol)
   Genes: 152331_._16_._peg_._2379 or 152331_._16_._peg_._93

28. L-Histidinol:NAD+ oxidoreductase, EC 1.1.1.23
   H2O + 2 NAD + L-Histidinol <=> 2 NADH + 3 H+ + L-Histidine  (cytosol)
   Genes: 152331_._16_._peg_._251

29. thiazole phosphate synthesis
   ATP + L-Tyrosine + L-Cysteine + 1-deoxy-D-xylulose5-phosphate => H2O + CO2 + PPi + AMP + L-Alanine + 2 H+ + 4-Methyl-5--2-phosphoethyl-thiazole + 4-Hydroxy-benzylalcohol  (cytosol)
   Genes: 152331_._16_._peg_._192

30. O-Succinyl-L-homoserine succinate-lyase (adding cysteine), EC 2.5.1.48
   Succinate + H+ + Cystathionine <=> L-Cysteine + O-Succinyl-L-homoserine  (cytosol)
   Genes: 152331_._16_._peg_._245

31. O-Acylcarnitine acylhydrolase, EC 3.1.1.28
   H2O + O-Acylcarnitine <=> Carboxylic acid + H+ + Carnitine  (cytosol)
   Genes: 152331_._16_._peg_._1359 or 152331_._16_._peg_._944

32. rxn07056, EC 3.5.1.1, 3.5.1.12, 3.5.1.19
   H2O + Amide <=> NH3 + Carboxylic acid  (cytosol)
   Genes: 152331_._16_._peg_._422 or 152331_._16_._peg_._726

33. isohexadecanoyl-lipoteichoic acid synthesis (n=24), linked, unsubstituted, EC 2.7.8.12
   24 CDPglycerol + Diglucosyl-1,2 diisohexadecanoylglycerol <=> 24 CMP + 24 H+ + Isohexadecanoyllipoteichoic acid (n=24), linked, unsubstituted  (cytosol)
   Genes: 152331_._16_._peg_._2372

34. isohexadecanoyl-lipoteichoic acid synthesis (n=24), unlinked, D-alanine substituted
   24 ATP + 24 D-Alanine + Isohexadecanoyllipoteichoic acid (n=24), linked, unsubstituted => 24 PPi + 24 AMP + 48 H+ + Isohexadecanoyllipoteichoic acid (n=24), linked, D-alanine substituted  (cytosol)
   Genes: 152331_._16_._peg_._840

35. (S,S)-Butane-2,3-diol:NAD+ oxidoreductase
   NAD + (S,S)-2,3-Butanediol <=> NADH + H+ + (S)-Acetoin  (cytosol)
   Genes: 152331_._16_._peg_._1159

36. [Acyl-carrier-protein] acetyltransferase
   CoA + Myristoyl-ACP <=> Myristoyl-CoA + ACP  (cytosol)
   Genes: 152331_._16_._peg_._1700

37. stearyl-ACP:[acyl-carrier-protein] transferase, EC 2.3.1.3
   CoA + H+ + Octodecanoyl-ACP <=> strcoa + ACP  (cytosol)
   Genes: 152331_._16_._peg_._1700

38. 13-methyl-tetra-decanoyl-ACP:[acyl-carrier-protein] transferase, EC 2.3.1.0
   CoA + 2 H+ + 13-methyl-tetra-decanoyl-ACP <=> fa3coa + ACP  (cytosol)
   Genes: 152331_._16_._peg_._1700

39. 2-methylbutanoyl-CoA:[acyl-carrier-protein] transferase, EC 2.3.1.0
   2-Methylbutyryl-CoA + ACP <=> CoA + H+ + 2-methylbutyryl-ACP  (cytosol)
   Genes: 152331_._16_._peg_._1700

40. 4-methyl-3-oxo-hexanoyl-ACP:malonyl-[acyl-carrier-protein] C-acyltransferase (decarboxylating), EC 2.3.1.0
   Malonyl-acyl-carrierprotein- + 2-methylbutyryl-ACP => CO2 + ACP + 4-methyl-3-oxo-hexanoyl-ACP  (cytosol)
   Genes: 152331_._16_._peg_._1698 and 152331_._16_._peg_._1702

41. 2-methylpropionyl-CoA:[acyl-carrier-protein] transferase, EC 2.3.1.0
   Isobutyryl-CoA + ACP <=> CoA + H+ + isobutyryl-ACP  (cytosol)
   Genes: 152331_._16_._peg_._1700

42. 2-methylpropionyl-ACP:malonyl-[acyl-carrier-protein] C-acyltransferase (decarboxylating), EC 2.3.1.0
   Malonyl-acyl-carrierprotein- + isobutyryl-ACP => CO2 + ACP + 4-methyl-3-oxo-pentanoyl-ACP  (cytosol)
   Genes: 152331_._16_._peg_._1698 and 152331_._16_._peg_._1702

43. 14-methyl-hexa-decanoyl-ACP:[acyl-carrier-protein] transferase, EC 2.3.1.0
   CoA + 2 H+ + 14-methyl-hexa-decanoyl-ACP <=> fa12coa + ACP  (cytosol)
   Genes: 152331_._16_._peg_._1700

44. anteisoheptadecanoyl-glycerol-3-phosphate O-acyltransferase, EC 2.3.1.15
   Glycerol-3-phosphate + fa12coa => CoA + 1-anteisoheptadecanoyl-sn-glycerol 3-phosphate  (cytosol)

45. anteisoheptadecanoyl-1-acylglycerol-3-phosphate O-acyltransferase, EC 2.3.1.51
   fa12coa + 1-anteisoheptadecanoyl-sn-glycerol 3-phosphate => CoA + H+ + 1,2-dianteisoheptadecanoyl-sn-glycerol 3-phosphate  (cytosol)

46. anteisoheptadecanoyl-Diacylglycerol kinase, EC 2.7.1.107
   ATP + 1,2-Dianteisoheptadecanoyl-sn-glycerol <=> ADP + 1,2-dianteisoheptadecanoyl-sn-glycerol 3-phosphate  (cytosol)
   Genes: 152331_._16_._peg_._2365

47. anteisoheptadecanoyl-phosphatidate cytidylyltransferase, EC 2.7.7.41
   CTP + 1,2-dianteisoheptadecanoyl-sn-glycerol 3-phosphate <=> PPi + H+ + CDP-1,2-dianteisoheptadecanoylglycerol  (cytosol)
   Genes: 152331_._16_._peg_._2405

48. anteisoheptadecanoyl-CDPdiacylglycerol:sn-glycerol-3-phosphate 3-phosphatidyltransferase, EC 2.7.8.5
   Glycerol-3-phosphate + CDP-1,2-dianteisoheptadecanoylglycerol <=> CMP + Dianteisoheptadecanoylphosphatidylglycerophosphate  (cytosol)
   Genes: 152331_._16_._peg_._2470

49. anteisoheptadecanoyl-Phosphatidylglycerophosphate phosphohydrolase, EC 3.1.3.27
   H2O + Dianteisoheptadecanoylphosphatidylglycerophosphate => Phosphate + H+ + Dianteisoheptadecanoylphosphatidylglycerol  (cytosol)

50. anteisoheptadecanoyl-cardiolipin synthase
   2 Dianteisoheptadecanoylphosphatidylglycerol => Glycerol + Anteisoheptadecanoylcardiolipin (B. subtilis)  (cytosol)

51. Glycerophosphodiester phosphodiesterase (Glycerophosphoglycerol), EC 3.1.4.46
   H2O + Glycerophosphoglycerol <=> H+ + Glycerol-3-phosphate + Glycerol  (cytosol)
   Genes: 152331_._16_._peg_._1102 or 152331_._16_._peg_._2217 or 152331_._16_._peg_._808 or 152331_._16_._peg_._818

52. isopentadecanoyl-CDPdiacylglycerol:sn-glycerol-3-phosphate 3-phosphatidyltransferase, EC 2.7.8.5
   Glycerol-3-phosphate + CDP-1,2-diisopentadecanoylglycerol <=> CMP + Diisopentadecanoylphosphatidylglycerophosphate  (cytosol)
   Genes: 152331_._16_._peg_._2470

53. anteisopentadecanoyl-CDPdiacylglycerol:sn-glycerol-3-phosphate 3-phosphatidyltransferase, EC 2.7.8.5
   Glycerol-3-phosphate + CDP-1,2-dianteisopentadecanoylglycerol <=> CMP + Dianteisopentadecanoylphosphatidylglycerophosphate  (cytosol)
   Genes: 152331_._16_._peg_._2470

54. Phosphatidylglycerol synthase (n-C16:0), EC 2.7.8.5
   Glycerol-3-phosphate + CDP-1,2-dihexadecanoylglycerol <=> CMP + Phosphatidylglycerophosphate dihexadecanoyl  (cytosol)
   Genes: 152331_._16_._peg_._2470

55. Phosphatidylglycerol synthase (n-C18:1), EC 2.7.8.5
   Glycerol-3-phosphate + CDP-1,2-dioctadec-11-enoylglycerol <=> CMP + Phosphatidylglycerophosphate dioctadec-11-enoyl  (cytosol)
   Genes: 152331_._16_._peg_._2470

56. isohexadecanoyl-CDPdiacylglycerol:sn-glycerol-3-phosphate 3-phosphatidyltransferase, EC 2.7.8.5
   Glycerol-3-phosphate + CDP-1,2-diisohexadecanoylglycerol <=> CMP + Diisohexadecanoylphosphatidylglycerophosphate  (cytosol)
   Genes: 152331_._16_._peg_._2470

57. Phosphatidylglycerol synthase (n-C18:0), EC 2.7.8.5
   Glycerol-3-phosphate + CDP-1,2-dioctadecanoylglycerol <=> CMP + Phosphatidylglycerophosphate dioctadecanoyl  (cytosol)
   Genes: 152331_._16_._peg_._2470

58. Phosphatidylglycerol synthase (n-C14:1), EC 2.7.8.5
   Glycerol-3-phosphate + CDP-1,2-ditetradec-7-enoylglycerol <=> CMP + Phosphatidylglycerophosphate ditetradec-7-enoyl  (cytosol)
   Genes: 152331_._16_._peg_._2470

59. Phosphatidylglycerol synthase (n-C14:0), EC 2.7.8.5
   Glycerol-3-phosphate + CDP-1,2-ditetradecanoylglycerol <=> CMP + Phosphatidylglycerophosphate ditetradecanoyl  (cytosol)
   Genes: 152331_._16_._peg_._2470

60. isoheptadecanoyl-CDPdiacylglycerol:sn-glycerol-3-phosphate 3-phosphatidyltransferase, EC 2.7.8.5
   Glycerol-3-phosphate + CDP-1,2-diisoheptadecanoylglycerol <=> CMP + Diisoheptadecanoylphosphatidylglycerophosphate  (cytosol)
   Genes: 152331_._16_._peg_._2470

61. isoheptadecanoyl-Phosphatidylglycerophosphate phosphohydrolase, EC 3.1.3.27
   H2O + Diisoheptadecanoylphosphatidylglycerophosphate => Phosphate + H+ + Diisoheptadecanoylphosphatidylglycerol  (cytosol)

62. isoheptadecanoyl-cardiolipin synthase
   2 Diisoheptadecanoylphosphatidylglycerol => Glycerol + Isoheptadecanoylcardiolipin (B. subtilis)  (cytosol)

63. isotetradecanoyl-CDPdiacylglycerol:sn-glycerol-3-phosphate 3-phosphatidyltransferase, EC 2.7.8.5
   Glycerol-3-phosphate + CDP-1,2-diisotetradecanoylglycerol <=> CMP + Diisotetradecanoylphosphatidylglycerophosphate  (cytosol)
   Genes: 152331_._16_._peg_._2470

64. Phosphatidylglycerol synthase (n-C12:0), EC 2.7.8.5
   Glycerol-3-phosphate + CDP-1,2-didodecanoylglycerol <=> CMP + Phosphatidylglycerophosphate didodecanoyl  (cytosol)
   Genes: 152331_._16_._peg_._2470

65. Phosphatidylglycerol synthase (n-C16:1), EC 2.7.8.5
   Glycerol-3-phosphate + CDP-1,2-dihexadec-9-enoylglycerol <=> CMP + Phosphatidylglycerophosphate dihexadec-9-enoyl  (cytosol)
   Genes: 152331_._16_._peg_._2470

66. Lysophospholipase L2 (2-acylglycerophosphotidate, n-C18:0), EC 3.1.1.5
   2 H+ + Glycerol-3-phosphate + ocdca => H2O + 2-octadecanoyl-sn-glycerol 3-phosphate  (cytosol)

67. Phospholipase A1 (phosphatidate, n-C18:0) (periplasm), EC 3.1.1.32
   H+ + ocdca + 2-octadecanoyl-sn-glycerol 3-phosphate => H2O + 1,2-dioctadecanoyl-sn-glycerol 3-phosphate  (cytosol)

68. CDP-diacylglycerol synthetase (n-C18:0), EC 2.7.7.41
   CTP + 1,2-dioctadecanoyl-sn-glycerol 3-phosphate <=> PPi + H+ + CDP-1,2-dioctadecanoylglycerol  (cytosol)
   Genes: 152331_._16_._peg_._2405

69. Phosphatidylserine syntase (n-C18:0), EC 2.7.8.8
   L-Serine + CDP-1,2-dioctadecanoylglycerol => CMP + 2 H+ + phosphatidylserine dioctadecanoyl  (cytosol)

70. Phosphatidylserine decarboxylase (n-C18:0), EC 4.1.1.65
   2 H+ + phosphatidylserine dioctadecanoyl => CO2 + phosphatidylethanolamine dioctadecanoyl  (cytosol)

71. diacylglycerol kinase (n-C18:0), EC 2.7.1.107
   ATP + 1,2-Diacyl-sn-glycerol dioctadecanoyl <=> ADP + 1,2-dioctadecanoyl-sn-glycerol 3-phosphate  (cytosol)
   Genes: 152331_._16_._peg_._2365

72. isoheptadecanoyl-glycerol-3-phosphate O-acyltransferase, EC 2.3.1.15
   Glycerol-3-phosphate + fa11coa => CoA + 1-isoheptadecanoyl-sn-glycerol 3-phosphate  (cytosol)

73. isoheptadecanoyl-1-acylglycerol-3-phosphate O-acyltransferase, EC 2.3.1.51
   fa11coa + 1-isoheptadecanoyl-sn-glycerol 3-phosphate => CoA + H+ + 1,2-diisoheptadecanoyl-sn-glycerol 3-phosphate  (cytosol)

74. isoheptadecanoyl-Diacylglycerol kinase, EC 2.7.1.107
   ATP + 1,2-Diisoheptadecanoyl-sn-glycerol <=> ADP + 1,2-diisoheptadecanoyl-sn-glycerol 3-phosphate  (cytosol)
   Genes: 152331_._16_._peg_._2365

75. isoheptadecanoyl-phosphatidate cytidylyltransferase, EC 2.7.7.41
   CTP + 1,2-diisoheptadecanoyl-sn-glycerol 3-phosphate <=> PPi + H+ + CDP-1,2-diisoheptadecanoylglycerol  (cytosol)
   Genes: 152331_._16_._peg_._2405

76. isoheptadecanoyl-CDPdiacylglycerol-serine O-phosphatidyltransferase, EC 2.7.8.8
   L-Serine + CDP-1,2-diisoheptadecanoylglycerol => CMP + 2 H+ + Diisoheptadecanoylphosphatidylserine  (cytosol)

77. isoheptadecanoyl-phosphatidylserine decarboxylase, EC 4.1.1.65
   2 H+ + Diisoheptadecanoylphosphatidylserine => CO2 + Diisoheptadecanoylphosphatidylethanolamine  (cytosol)

78. anteisoheptadecanoyl-CDPdiacylglycerol-serine O-phosphatidyltransferase, EC 2.7.8.8
   L-Serine + CDP-1,2-dianteisoheptadecanoylglycerol => CMP + 2 H+ + Dianteisoheptadecanoylphosphatidylserine  (cytosol)

79. anteisoheptadecanoyl-phosphatidylserine decarboxylase, EC 4.1.1.65
   2 H+ + Dianteisoheptadecanoylphosphatidylserine => CO2 + Dianteisoheptadecanoylphosphatidylethanolamine  (cytosol)

80. 12-methyl-tetra-decanoyl-ACP:[acyl-carrier-protein] transferase, EC 2.3.1.0
   CoA + 2 H+ + 12-methyl-tetra-decanoyl-ACP <=> fa4coa + ACP  (cytosol)
   Genes: 152331_._16_._peg_._1700

81. 12-methyl-tridecanoyl-ACP:[acyl-carrier-protein] transferase, EC 2.3.1.0
   CoA + 2 H+ + 12-methyl-tridecanoyl-ACP <=> fa1coa + ACP  (cytosol)
   Genes: 152331_._16_._peg_._1700

82. 15-methyl-hexa-decanoyl-ACP:[acyl-carrier-protein] transferase, EC 2.3.1.0
   CoA + 2 H+ + 15-methyl-hexa-decanoyl-ACP <=> fa11coa + ACP  (cytosol)
   Genes: 152331_._16_._peg_._1700

83. 14-methyl-pentadecanoyl-ACP:[acyl-carrier-protein] transferase, EC 2.3.1.0
   CoA + 2 H+ + 14-methyl-pentadecanoyl-ACP <=> fa6coa + ACP  (cytosol)
   Genes: 152331_._16_._peg_._1700

84. 3-methylbutanoyl-CoA:[acyl-carrier-protein] transferase, EC 2.3.1.0
   Isovaleryl-CoA + ACP <=> CoA + H+ + isovaleryl-ACP  (cytosol)
   Genes: 152331_._16_._peg_._1700

85. 3-methylbutanoyl-ACP:malonyl-[acyl-carrier-protein] C-acyltransferase (decarboxylating), EC 2.3.1.0
   Malonyl-acyl-carrierprotein- + isovaleryl-ACP => CO2 + ACP + 5-methyl-3-oxo-hexanoyl-ACP  (cytosol)
   Genes: 152331_._16_._peg_._1698 and 152331_._16_._peg_._1702

86. 5-methyl-3-oxo-hexanoyl-ACP:NADP+ oxidoreductase, EC 1.1.1.0
   NADPH + H+ + 5-methyl-3-oxo-hexanoyl-ACP => NADP + 5-methyl-3-hydroxy-hexanoyl-ACP  (cytosol)

87. 5-methyl-3-hydroxy-hexanoyl-ACP hydro-lyase, EC 4.2.1.0
   5-methyl-3-hydroxy-hexanoyl-ACP => H2O + 5-methyl-trans-hex-2-enoyl-ACP  (cytosol)

88. 5-methyl-trans-hex-2-enoyl-ACP:NAD+ oxidoreductase (A-specific), EC 1.3.1.0
   NADH + H+ + 5-methyl-trans-hex-2-enoyl-ACP => NAD + 5-methyl-hexanoyl-ACP  (cytosol)
   Genes: 152331_._16_._peg_._1708

89. 5-methyl-hexanoyl-ACP:malonyl-[acyl-carrier-protein] C-acyltransferase (decarboxylating), EC 2.3.1.0
   Malonyl-acyl-carrierprotein- + 5-methyl-hexanoyl-ACP => CO2 + ACP + 7-methyl-3-oxo-octanoyl-ACP  (cytosol)
   Genes: 152331_._16_._peg_._1698 and 152331_._16_._peg_._1702

90. 7-methyl-3-oxo-octanoyl-ACP:NADP+ oxidoreductase, EC 1.1.1.0
   NADPH + H+ + 7-methyl-3-oxo-octanoyl-ACP => NADP + 7-methyl-3-hydroxy-octanoyl-ACP  (cytosol)

91. 7-methyl-3-hydroxy-octanoyl-ACP hydro-lyase, EC 4.2.1.0
   7-methyl-3-hydroxy-octanoyl-ACP => H2O + 7-methyl-trans-oct-2-enoyl-ACP  (cytosol)

92. 7-methyl-trans-oct-2-enoyl-ACP:NAD+ oxidoreductase (A-specific), EC 1.3.1.0
   NADH + H+ + 7-methyl-trans-oct-2-enoyl-ACP => NAD + 7-methyl-octanoyl-ACP  (cytosol)
   Genes: 152331_._16_._peg_._1708

93. 7-methyl-octanoyl-ACP:malonyl-[acyl-carrier-protein] C-acyltransferase (decarboxylating), EC 2.3.1.0
   Malonyl-acyl-carrierprotein- + 7-methyl-octanoyl-ACP => CO2 + ACP + 9-methyl-3-oxo-decanoyl-ACP  (cytosol)
   Genes: 152331_._16_._peg_._1698 and 152331_._16_._peg_._1702

94. 9-methyl-3-oxo-decanoyl-ACP:NADP+ oxidoreductase, EC 1.1.1.0
   NADPH + H+ + 9-methyl-3-oxo-decanoyl-ACP => NADP + 9-methyl-3-hydroxy-decanoyl-ACP  (cytosol)

95. 9-methyl-3-hydroxy-decanoyl-ACP hydro-lyase, EC 4.2.1.0
   9-methyl-3-hydroxy-decanoyl-ACP => H2O + 9-methyl-trans-dec-2-enoyl-ACP  (cytosol)

96. 9-methyl-trans-dec-2-enoyl-ACP:NAD+ oxidoreductase (A-specific), EC 1.3.1.0
   NADH + H+ + 9-methyl-trans-dec-2-enoyl-ACP => NAD + 9-methyl-decanoyl-ACP  (cytosol)
   Genes: 152331_._16_._peg_._1708

97. 9-methyl-decanoyl-ACP:malonyl-[acyl-carrier-protein] C-acyltransferase (decarboxylating), EC 2.3.1.0
   Malonyl-acyl-carrierprotein- + 9-methyl-decanoyl-ACP => CO2 + ACP + 11-methyl-3-oxo-dodecanoyl-ACP  (cytosol)
   Genes: 152331_._16_._peg_._1698 and 152331_._16_._peg_._1702

98. 11-methyl-3-oxo-dodecanoyl-ACP:NADP+ oxidoreductase, EC 1.1.1.0
   NADPH + H+ + 11-methyl-3-oxo-dodecanoyl-ACP => NADP + 11-methyl-3-hydroxy-dodecanoyl-ACP  (cytosol)

99. 11-methyl-3-hydroxy-dodecanoyl-ACP hydro-lyase, EC 4.2.1.0
   11-methyl-3-hydroxy-dodecanoyl-ACP => H2O + 11-methyl-trans-dodec-2-enoyl-ACP  (cytosol)

100. 11-methyl-trans-dodec-2-enoyl-ACP:NAD+ oxidoreductase (A-specific), EC 1.3.1.0
   NADH + H+ + 11-methyl-trans-dodec-2-enoyl-ACP => NAD + 11-methyl-dodecanoyl-ACP  (cytosol)
   Genes: 152331_._16_._peg_._1708

101. 11-methyl-dodecanoyl-ACP:malonyl-[acyl-carrier-protein] C-acyltransferase (decarboxylating), EC 2.3.1.0
   Malonyl-acyl-carrierprotein- + 11-methyl-dodecanoyl-ACP => CO2 + ACP + 13-methyl-3-oxo-tetra-decanoyl-ACP  (cytosol)
   Genes: 152331_._16_._peg_._1698 and 152331_._16_._peg_._1702

102. 13-methyl-3-oxo-tetra-decanoyl-ACP:NADP+ oxidoreductase, EC 1.1.1.0
   NADPH + H+ + 13-methyl-3-oxo-tetra-decanoyl-ACP => NADP + 13-methyl-3-hydroxy-tetra-decanoyl-ACP  (cytosol)

103. 13-methyl-3-hydroxy-tetra-decanoyl-ACP hydro-lyase, EC 4.2.1.0
   13-methyl-3-hydroxy-tetra-decanoyl-ACP => H2O + 13-methyl-trans-tetra-dec-2-enoyl-ACP  (cytosol)

104. 13-methyl-trans-tetra-dec-2-enoyl-ACP:NAD+ oxidoreductase (A-specific), EC 1.3.1.0
   NADH + H+ + 13-methyl-trans-tetra-dec-2-enoyl-ACP => NAD + 13-methyl-tetra-decanoyl-ACP  (cytosol)
   Genes: 152331_._16_._peg_._1708

105. 13-methyl-tetra-decanoyl-ACP:malonyl-[acyl-carrier-protein] C-acyltransferase (decarboxylating), EC 2.3.1.0
   Malonyl-acyl-carrierprotein- + 13-methyl-tetra-decanoyl-ACP => CO2 + ACP + 15-methyl-3-oxo-hexa-decanoyl-ACP  (cytosol)
   Genes: 152331_._16_._peg_._1698 and 152331_._16_._peg_._1702

106. 15-methyl-3-oxo-hexa-decanoyl-ACP:NADP+ oxidoreductase, EC 1.1.1.0
   NADPH + H+ + 15-methyl-3-oxo-hexa-decanoyl-ACP => NADP + 15-methyl-3-hydroxy-hexa-decanoyl-ACP  (cytosol)

107. 15-methyl-3-hydroxy-hexa-decanoyl-ACP hydro-lyase, EC 4.2.1.0
   15-methyl-3-hydroxy-hexa-decanoyl-ACP => H2O + 15-methyl-trans-hexa-dec-2-enoyl-ACP  (cytosol)

108. 15-methyl-trans-hexa-dec-2-enoyl-ACP:NAD+ oxidoreductase (A-specific), EC 1.3.1.0
   NADH + H+ + 15-methyl-trans-hexa-dec-2-enoyl-ACP => NAD + 15-methyl-hexa-decanoyl-ACP  (cytosol)
   Genes: 152331_._16_._peg_._1708

109. 4-methyl-3-oxo-hexanoyl-ACP:NADP+ oxidoreductase, EC 1.1.1.0
   NADPH + H+ + 4-methyl-3-oxo-hexanoyl-ACP => NADP + 4-methyl-3-hydroxy-hexanoyl-ACP  (cytosol)

110. 4-methyl-3-hydroxy-hexanoyl-ACP hydro-lyase, EC 4.2.1.0
   4-methyl-3-hydroxy-hexanoyl-ACP => H2O + 4-methyl-trans-hex-2-enoyl-ACP  (cytosol)

111. 4-methyl-trans-hex-2-enoyl-ACP:NAD+ oxidoreductase (A-specific), EC 1.3.1.0
   NADH + H+ + 4-methyl-trans-hex-2-enoyl-ACP => NAD + 4-methyl-hexanoyl-ACP  (cytosol)
   Genes: 152331_._16_._peg_._1708

112. 4-methyl-hexanoyl-ACP:malonyl-[acyl-carrier-protein] C-acyltransferase (decarboxylating), EC 2.3.1.0
   Malonyl-acyl-carrierprotein- + 4-methyl-hexanoyl-ACP => CO2 + ACP + 6-methyl-3-oxo-octanoyl-ACP  (cytosol)
   Genes: 152331_._16_._peg_._1698 and 152331_._16_._peg_._1702

113. 6-methyl-3-oxo-octanoyl-ACP:NADP+ oxidoreductase, EC 1.1.1.0
   NADPH + H+ + 6-methyl-3-oxo-octanoyl-ACP => NADP + 6-methyl-3-hydroxy-octanoyl-ACP  (cytosol)

114. 6-methyl-3-hydroxy-octanoyl-ACP hydro-lyase, EC 4.2.1.0
   6-methyl-3-hydroxy-octanoyl-ACP => H2O + 6-methyl-trans-oct-2-enoyl-ACP  (cytosol)

115. 6-methyl-trans-oct-2-enoyl-ACP:NAD+ oxidoreductase (A-specific), EC 1.3.1.0
   NADH + H+ + 6-methyl-trans-oct-2-enoyl-ACP => NAD + 6-methyl-octanoyl-ACP  (cytosol)
   Genes: 152331_._16_._peg_._1708

116. 6-methyl-octanoyl-ACP:malonyl-[acyl-carrier-protein] C-acyltransferase (decarboxylating), EC 2.3.1.0
   Malonyl-acyl-carrierprotein- + 6-methyl-octanoyl-ACP => CO2 + ACP + 8-methyl-3-oxo-decanoyl-ACP  (cytosol)
   Genes: 152331_._16_._peg_._1698 and 152331_._16_._peg_._1702

117. 8-methyl-3-oxo-decanoyl-ACP:NADP+ oxidoreductase, EC 1.1.1.0
   NADPH + H+ + 8-methyl-3-oxo-decanoyl-ACP => NADP + 8-methyl-3-hydroxy-decanoyl-ACP  (cytosol)

118. 8-methyl-3-hydroxy-decanoyl-ACP hydro-lyase, EC 4.2.1.0
   8-methyl-3-hydroxy-decanoyl-ACP => H2O + 8-methyl-trans-dec-2-enoyl-ACP  (cytosol)

119. 8-methyl-trans-dec-2-enoyl-ACP:NAD+ oxidoreductase (A-specific), EC 1.3.1.0
   NADH + H+ + 8-methyl-trans-dec-2-enoyl-ACP => NAD + 8-methyl-decanoyl-ACP  (cytosol)
   Genes: 152331_._16_._peg_._1708

120. 8-methyl-decanoyl-ACP:malonyl-[acyl-carrier-protein] C-acyltransferase (decarboxylating), EC 2.3.1.0
   Malonyl-acyl-carrierprotein- + 8-methyl-decanoyl-ACP => CO2 + ACP + 10-methyl-3-oxo-dodecanoyl-ACP  (cytosol)
   Genes: 152331_._16_._peg_._1698 and 152331_._16_._peg_._1702

121. 10-methyl-3-oxo-dodecanoyl-ACP:NADP+ oxidoreductase, EC 1.1.1.0
   NADPH + H+ + 10-methyl-3-oxo-dodecanoyl-ACP => NADP + 10-methyl-3-hydroxy-dodecanoyl-ACP  (cytosol)

122. 10-methyl-3-hydroxy-dodecanoyl-ACP hydro-lyase, EC 4.2.1.0
   10-methyl-3-hydroxy-dodecanoyl-ACP => H2O + 10-methyl-trans-dodec-2-enoyl-ACP  (cytosol)

123. 10-methyl-trans-dodec-2-enoyl-ACP:NAD+ oxidoreductase (A-specific), EC 1.3.1.0
   NADH + H+ + 10-methyl-trans-dodec-2-enoyl-ACP => NAD + 10-methyl-dodecanoyl-ACP  (cytosol)
   Genes: 152331_._16_._peg_._1708

124. 10-methyl-dodecanoyl-ACP:malonyl-[acyl-carrier-protein] C-acyltransferase (decarboxylating), EC 2.3.1.0
   Malonyl-acyl-carrierprotein- + 10-methyl-dodecanoyl-ACP => CO2 + ACP + 12-methyl-3-oxo-tetra-decanoyl-ACP  (cytosol)
   Genes: 152331_._16_._peg_._1698 and 152331_._16_._peg_._1702

125. 12-methyl-3-oxo-tetra-decanoyl-ACP:NADP+ oxidoreductase, EC 1.1.1.0
   NADPH + H+ + 12-methyl-3-oxo-tetra-decanoyl-ACP => NADP + 12-methyl-3-hydroxy-tetra-decanoyl-ACP  (cytosol)

126. 12-methyl-3-hydroxy-tetra-decanoyl-ACP hydro-lyase, EC 4.2.1.0
   12-methyl-3-hydroxy-tetra-decanoyl-ACP => H2O + 12-methyl-trans-tetra-dec-2-enoyl-ACP  (cytosol)

127. 12-methyl-trans-tetra-dec-2-enoyl-ACP:NAD+ oxidoreductase (A-specific), EC 1.3.1.0
   NADH + H+ + 12-methyl-trans-tetra-dec-2-enoyl-ACP => NAD + 12-methyl-tetra-decanoyl-ACP  (cytosol)
   Genes: 152331_._16_._peg_._1708

128. 12-methyl-tetra-decanoyl-ACP:malonyl-[acyl-carrier-protein] C-acyltransferase (decarboxylating), EC 2.3.1.0
   Malonyl-acyl-carrierprotein- + 12-methyl-tetra-decanoyl-ACP => CO2 + ACP + 14-methyl-3-oxo-hexa-decanoyl-ACP  (cytosol)
   Genes: 152331_._16_._peg_._1698 and 152331_._16_._peg_._1702

129. 14-methyl-3-oxo-hexa-decanoyl-ACP:NADP+ oxidoreductase, EC 1.1.1.0
   NADPH + H+ + 14-methyl-3-oxo-hexa-decanoyl-ACP => NADP + 14-methyl-3-hydroxy-hexa-decanoyl-ACP  (cytosol)

130. 14-methyl-3-hydroxy-hexa-decanoyl-ACP hydro-lyase, EC 4.2.1.0
   14-methyl-3-hydroxy-hexa-decanoyl-ACP => H2O + 14-methyl-trans-hexa-dec-2-enoyl-ACP  (cytosol)

131. 14-methyl-trans-hexa-dec-2-enoyl-ACP:NAD+ oxidoreductase (A-specific), EC 1.3.1.0
   NADH + H+ + 14-methyl-trans-hexa-dec-2-enoyl-ACP => NAD + 14-methyl-hexa-decanoyl-ACP  (cytosol)
   Genes: 152331_._16_._peg_._1708

132. DNA replication
   => DNA replication  (cytosol)
   Genes: (152331_._16_._peg_._1833 or 152331_._16_._peg_._975) and 152331_._16_._peg_._147 and 152331_._16_._peg_._1679 and 152331_._16_._peg_._1930 and 152331_._16_._peg_._1936 and 152331_._16_._peg_._2177 and 152331_._16_._peg_._2246 and 152331_._16_._peg_._2261 and 152331_._16_._peg_._2275 and 152331_._16_._peg_._2276 and 152331_._16_._peg_._2323 and 152331_._16_._peg_._2337 and 152331_._16_._peg_._2346 and 152331_._16_._peg_._2347 and 152331_._16_._peg_._2352 and 152331_._16_._peg_._980 and 152331_._16_._peg_._981 and 152331_._16_._peg_._984 and 152331_._16_._peg_._985

133. ATP:guanidinoethyyl-methyl-phosphate phosphotransferase, EC 2.7.3.7
   ATP + Guanidinoethyl methyl phosphate <=> ADP + H+ + N'-Phosphoguanidinoethyl methyl phosphate  (cytosol)
   Genes: 152331_._16_._peg_._607

134. O-Succinylbenzoyl-CoA 1,4-dihydroxy-2-naphthoate-lyase, EC 4.1.3.36
   Succinylbenzoyl-CoA => CoA + 1-4-Dihydroxy-2-naphthoate  (cytosol)
   Genes: 152331_._16_._peg_._620

135. ATP:D-ribose-5-phosphate 1-phosphotransferase, EC 2.7.1.18
   ATP + H+ + ribose-5-phosphate <=> ADP + Ribose 1,5-bisphosphate  (cytosol)
   Genes: 152331_._16_._peg_._40

136. rxn03463, EC 2.4.99.8
   CMP-N-acetylneuraminate + GT1a <=> CMP + H+ + GQ1  (cytosol)
   Genes: 152331_._16_._peg_._2238

137. Acylneuraminyl hydrolase, EC 3.2.1.18
   Neu5Ac + GT1b <=> H2O + GQ1  (cytosol)
   Genes: 152331_._16_._peg_._1020

138. Lactose galactohydrolase, EC 3.2.1.108, 3.2.1.23
   H2O + LACT <=> D-Glucose + Galactose  (cytosol)
   Genes: (152331_._16_._peg_._2647 or 152331_._16_._peg_._291) or (152331_._16_._peg_._2565 or 152331_._16_._peg_._2648 or 152331_._16_._peg_._290)

139. Maltodextrin glucosidase (maltopentaose)
   H2O + Maltopentaose <=> D-Glucose + Maltotetraose  (cytosol)
   Genes: 152331_._16_._peg_._1541

140. D-Glucose-1-phosphate:D-glucose-1-phosphate 6-phosphotransferase, EC 2.7.1.41
   2 H+ + 2 Glucose-1-phosphate <=> D-Glucose + D-glucose-1,6-biphosphate  (cytosol)
   Genes: 152331_._16_._peg_._255 or 152331_._16_._peg_._283 or 152331_._16_._peg_._926

141. Maltodextrin glucosidase (maltohexaose)
   H2O + Maltohexaose <=> D-Glucose + Maltopentaose  (cytosol)
   Genes: 152331_._16_._peg_._1541

142. Maltodextrin glucosidase (maltotetraose)
   H2O + Maltotetraose <=> D-Glucose + Amylotriose  (cytosol)
   Genes: 152331_._16_._peg_._1541

143. D-glucose aldose-ketose-isomerase, EC 5.3.1.5
   D-Glucose <=> D-Fructose  (cytosol)
   Genes: 152331_._16_._peg_._1111